L-Ndelta-acetylornithine biosynthesis in an organism or community that the file does not name
Subsystem of filtered-Reactions.tbl (DriesClose/Validation-PaRMMoSaHN), a genome-scale metabolic model of an organism or community that the file does not name. It holds 3 reactions and 2 genes.

- ATP + L-Glutamate <=> ADP + L-Glutamyl 5-phosphate in the cytosol. ATP:L-glutamate 5-phosphotransferase (EC 2.7.2.11), encoded by BPNJPA_09935. KEGG R00239; MetaNetX MNXR100277.
- H+ + NADPH + L-Glutamyl 5-phosphate => Phosphate + NADP + L-Glutamate5-semialdehyde in the cytosol. L-glutamate-5-semialdehyde:NADP+ 5-oxidoreductase (phosphorylating) (EC 1.2.1.41), encoded by BPNJPA_09930. KEGG R03313; MetaNetX MNXR99896.
- NADPH + L-Glutamyl 1-phosphate => Phosphate + NADP + L-Glutamate1-semialdehyde in the cytosol. (S)-4-Amino-5-oxopentanoate:NADP+ 5-oxidoreductase (EC 1.2.1.41), encoded by BPNJPA_09930.

Genes: BPNJPA_09935, BPNJPA_09930